# Cardiolipin Biosynthesis CL(16:0/17:0/21:0/24:0) (SMP0301877)

Organism: Mus musculus
Category: Metabolite Pathway / Metabolic

## Description
Cardiolipin (CL) is an important component of the inner mitochondrial membrane where it constitutes about 20% of the total lipid composition. It is essential for the optimal function of numerous enzymes that are involved in mitochondrial energy metabolism (Wikipedia). Cardiolipin biosynthesis occurs mainly in the mitochondria, but there also exists an alternative synthesis route for CDP-diacylglycerol that takes place in the endoplasmic reticulum. This second route may supplement this pathway. All membrane-localized enzymes are coloured dark green in the image. First, dihydroxyacetone phosphate (or glycerone phosphate) from glycolysis is used by the cytosolic enzyme glycerol-3-phosphate dehydrogenase [NAD(+)] to synthesize sn-glycerol 3-phosphate. Second, the mitochondrial outer membrane enzyme glycerol-3-phosphate acyltransferase esterifies an acyl-group to the sn-1 position of sn-glycerol 3-phosphate to form 1-acyl-sn-glycerol 3-phosphate (lysophosphatidic acid or LPA). Third, the enzyme 1-acyl-sn-glycerol-3-phosphate acyltransferase converts LPA into phosphatidic acid (PA or 1,2-diacyl-sn-glycerol 3-phosphate) by esterifying an acyl-group to the sn-2 position of the glycerol backbone. PA is then transferred to the inner mitochondrial membrane to continue cardiolipin synthesis. Fourth, magnesium-dependent phosphatidate cytidylyltransferase catalyzes the conversion of PA into CDP-diacylglycerol. Fifth, CDP-diacylglycerol--glycerol-3-phosphate 3-phosphatidyltransferase synthesizes phosphatidylglycerophosphate (PGP). Sixth, phosphatidylglycerophosphatase and protein-tyrosine phosphatase dephosphorylates PGP to form phosphatidylglycerol (PG). Last, cardiolipin synthase catalyzes the synthesis of cardiolipin by transferring a phosphatidyl group from a second CDP-diacylglycerol to PG. It requires a divalent metal cation cofactor.

## References
PMID 3027100, PMID 3755721, PMID 3015943, PMID 1721057, PMID 16682971, PMID 16141072